EColiCore2-compressed  (klamt-lab/CommModelPy): Reactions with no subsystem
Organism: an organism or community that the file does not name
50 reactions.

1. ACONTa (ACONTa_ecoli1)
   Citrate ⇌ cis-Aconitate + H2O  (internal_Species)

2. ACONTb (ACONTb_ecoli1)
   cis-Aconitate + H2O ⇌ Isocitrate  (internal_Species)

3. ICL (ICL_ecoli1)
   Isocitrate → Glyoxylate + Succinate  (internal_Species)

4. SUCCt3pp (SUCCt3pp_ecoli1)
   H+ (h_p_ecoli1) + Succinate (succ_c_ecoli1) → H+ (h_c_ecoli1) + Succinate (succ_p_ecoli1)  (internal_Species)

5. SUCCt2 2pp (SUCCt2_2pp_ecoli1)
   2 H+ (h_p_ecoli1) + Succinate (succ_p_ecoli1) → 2 H+ (h_c_ecoli1) + Succinate (succ_c_ecoli1)  (internal_Species)

6. FBA (FBA_ecoli1)
   D-Fructose1,6-bisphosphate ⇌ Dihydroxyacetonephosphate + Glyceraldehyde3-phosphate  (internal_Species)

7. Growth (Growth_ecoli1)
   1.7178 3-Phospho-D-glycerate [internal_Species] + 3.8579 Acetyl-CoA [internal_Species] + 1.0752 2-Oxoglutarate [internal_Species] + 63.2803 ATP [internal_Species] + 0.002278 Dihydroxyacetonephosphate [internal_Species] + 0.38135 D-Erythrose4-phosphate [internal_Species] + 0.094488 D-Fructose6-phosphate [internal_Species] + 0.13903 Glycerol3-phosphate [internal_Species] + 1.4007 H+ [internal_Species] + 40.8722 H2O [internal_Species] + 1.8822 Nicotinamideadeninedinucleotide-reduced [internal_Species] + 13.225 Nicotinamideadeninedinucleotidephosphate-reduced [internal_Species] + 2.9276 Oxaloacetate [internal_Species] + 0.82896 Phosphoenolpyruvate [internal_Species] + 2.8394 Pyruvate [internal_Species] + 0.93398 alpha-D-Ribose5-phosphate [internal_Species] + 0.039804 D-Ribulose5-phosphate [internal_Species] + 0.52486 Succinyl-CoA [internal_Species] → 0.58258 Acetate [internal_Species] + 60.6288 ADP [external_Species] + 2.6515 AMP [internal_Species] + 1.7972 CO2 [internal_Species] + 4.3828 CoenzymeA [external_Species] + 0.70838 Fumarate [internal_Species] + 0.054008 Glyceraldehyde3-phosphate [internal_Species] + 51.2225 H+ [internal_Species] + 1.8822 Nicotinamideadeninedinucleotide [external_Species] + 13.225 Nicotinamideadeninedinucleotidephosphate [external_Species] + 70.0155 Phosphate [external_Species] + 0.85927 Succinate [internal_Species]

8. FUM (FUM_ecoli1)
   Fumarate + H2O ⇌ L-Malate  (internal_Species)

9. F6PA (F6PA_ecoli1)
   Dihydroxyacetone + Glyceraldehyde3-phosphate ⇌ D-Fructose6-phosphate  (internal_Species)

10. PGI (PGI_ecoli1)
   D-Glucose6-phosphate ⇌ D-Fructose6-phosphate  (internal_Species)

11. TALA (TALA_ecoli1)
   Glyceraldehyde3-phosphate + Sedoheptulose7-phosphate ⇌ D-Erythrose4-phosphate + D-Fructose6-phosphate  (internal_Species)

12. TKT2 (TKT2_ecoli1)
   D-Erythrose4-phosphate + D-Xylulose5-phosphate ⇌ D-Fructose6-phosphate + Glyceraldehyde3-phosphate  (internal_Species)

13. TKT1 (TKT1_ecoli1)
   alpha-D-Ribose5-phosphate + D-Xylulose5-phosphate ⇌ Glyceraldehyde3-phosphate + Sedoheptulose7-phosphate  (internal_Species)

14. TPI (TPI_ecoli1)
   Dihydroxyacetonephosphate ⇌ Glyceraldehyde3-phosphate  (internal_Species)

15. FHL (FHL_ecoli1)
   Formate + H+ → CO2 + H2  (internal_Species)

16. GLCt2pp (GLCt2pp_ecoli1)
   D-Glucose (glc__D_p_ecoli1) + H+ (h_p_ecoli1) → D-Glucose (glc__D_c_ecoli1) + H+ (h_c_ecoli1)  (internal_Species)

17. GLYOX3 (GLYOX3_ecoli1)
   H2O + Methylglyoxal → H+ + D-Lactate  (internal_Species)

18. PGL (PGL_ecoli1)
   6-phospho-D-glucono-1,5-lactone + H2O → 6-Phospho-D-gluconate + H+  (internal_Species)

19. EDD (EDD_ecoli1)
   6-Phospho-D-gluconate → 2-Dehydro-3-deoxy-D-gluconate6-phosphate + H2O  (internal_Species)

20. EDA (EDA_ecoli1)
   2-Dehydro-3-deoxy-D-gluconate6-phosphate → Glyceraldehyde3-phosphate + Pyruvate  (internal_Species)

21. PGM (PGM_ecoli1)
   3-Phospho-D-glycerate ⇌ D-Glycerate2-phosphate  (internal_Species)

22. ENO (ENO_ecoli1)
   D-Glycerate2-phosphate ⇌ H2O + Phosphoenolpyruvate  (internal_Species)

23. GLCptspp (GLCptspp_ecoli1)
   D-Glucose + Phosphoenolpyruvate → D-Glucose6-phosphate + Pyruvate  (internal_Species)

24. RPI (RPI_ecoli1)
   alpha-D-Ribose5-phosphate ⇌ D-Ribulose5-phosphate  (internal_Species)

25. RPE (RPE_ecoli1)
   D-Ribulose5-phosphate ⇌ D-Xylulose5-phosphate  (internal_Species)

26. ACONTa (ACONTa_ecoli2)
   Citrate ⇌ cis-Aconitate + H2O  (internal_Species)

27. ACONTb (ACONTb_ecoli2)
   cis-Aconitate + H2O ⇌ Isocitrate  (internal_Species)

28. ICL (ICL_ecoli2)
   Isocitrate → Glyoxylate + Succinate  (internal_Species)

29. SUCCt3pp (SUCCt3pp_ecoli2)
   H+ (h_p_ecoli2) + Succinate (succ_c_ecoli2) → H+ (h_c_ecoli2) + Succinate (succ_p_ecoli2)  (internal_Species)

30. SUCCt2 2pp (SUCCt2_2pp_ecoli2)
   Succinate (succ_p_ecoli2) + 2 H+ (h_p_ecoli2) → 2 H+ (h_c_ecoli2) + Succinate (succ_c_ecoli2)  (internal_Species)

31. FBA (FBA_ecoli2)
   D-Fructose1,6-bisphosphate ⇌ Dihydroxyacetonephosphate + Glyceraldehyde3-phosphate  (internal_Species)

32. Growth (Growth_ecoli2)
   1.7178 3-Phospho-D-glycerate [internal_Species] + 3.8579 Acetyl-CoA [internal_Species] + 1.0752 2-Oxoglutarate [internal_Species] + 63.2803 ATP [internal_Species] + 0.002278 Dihydroxyacetonephosphate [internal_Species] + 0.38135 D-Erythrose4-phosphate [internal_Species] + 0.094488 D-Fructose6-phosphate [internal_Species] + 0.13903 Glycerol3-phosphate [internal_Species] + 1.4007 H+ [internal_Species] + 40.8722 H2O [internal_Species] + 1.8822 Nicotinamideadeninedinucleotide-reduced [internal_Species] + 13.225 Nicotinamideadeninedinucleotidephosphate-reduced [internal_Species] + 2.9276 Oxaloacetate [internal_Species] + 0.82896 Phosphoenolpyruvate [internal_Species] + 2.8394 Pyruvate [internal_Species] + 0.93398 alpha-D-Ribose5-phosphate [internal_Species] + 0.039804 D-Ribulose5-phosphate [internal_Species] + 0.52486 Succinyl-CoA [internal_Species] → 0.58258 Acetate [internal_Species] + 2.6515 AMP [internal_Species] + 1.7972 CO2 [internal_Species] + 0.70838 Fumarate [internal_Species] + 0.054008 Glyceraldehyde3-phosphate [internal_Species] + 51.2225 H+ [internal_Species] + 0.85927 Succinate [internal_Species] + 60.6288 ADP [external_Species] + 4.3828 CoenzymeA [external_Species] + 1.8822 Nicotinamideadeninedinucleotide [external_Species] + 13.225 Nicotinamideadeninedinucleotidephosphate [external_Species] + 70.0155 Phosphate [external_Species]

33. FUM (FUM_ecoli2)
   Fumarate + H2O ⇌ L-Malate  (internal_Species)

34. F6PA (F6PA_ecoli2)
   Dihydroxyacetone + Glyceraldehyde3-phosphate ⇌ D-Fructose6-phosphate  (internal_Species)

35. PGI (PGI_ecoli2)
   D-Glucose6-phosphate ⇌ D-Fructose6-phosphate  (internal_Species)

36. TALA (TALA_ecoli2)
   Sedoheptulose7-phosphate + Glyceraldehyde3-phosphate ⇌ D-Erythrose4-phosphate + D-Fructose6-phosphate  (internal_Species)

37. TKT2 (TKT2_ecoli2)
   D-Erythrose4-phosphate + D-Xylulose5-phosphate ⇌ D-Fructose6-phosphate + Glyceraldehyde3-phosphate  (internal_Species)

38. TKT1 (TKT1_ecoli2)
   alpha-D-Ribose5-phosphate + D-Xylulose5-phosphate ⇌ Glyceraldehyde3-phosphate + Sedoheptulose7-phosphate  (internal_Species)

39. TPI (TPI_ecoli2)
   Dihydroxyacetonephosphate ⇌ Glyceraldehyde3-phosphate  (internal_Species)

40. FHL (FHL_ecoli2)
   Formate + H+ → H2 + CO2  (internal_Species)

41. GLCt2pp (GLCt2pp_ecoli2)
   D-Glucose (glc__D_p_ecoli2) + H+ (h_p_ecoli2) → D-Glucose (glc__D_c_ecoli2) + H+ (h_c_ecoli2)  (internal_Species)

42. GLYOX3 (GLYOX3_ecoli2)
   Methylglyoxal + H2O → D-Lactate + H+  (internal_Species)

43. PGL (PGL_ecoli2)
   6-phospho-D-glucono-1,5-lactone + H2O → 6-Phospho-D-gluconate + H+  (internal_Species)

44. EDD (EDD_ecoli2)
   6-Phospho-D-gluconate → 2-Dehydro-3-deoxy-D-gluconate6-phosphate + H2O  (internal_Species)

45. EDA (EDA_ecoli2)
   2-Dehydro-3-deoxy-D-gluconate6-phosphate → Glyceraldehyde3-phosphate + Pyruvate  (internal_Species)

46. PGM (PGM_ecoli2)
   3-Phospho-D-glycerate ⇌ D-Glycerate2-phosphate  (internal_Species)

47. ENO (ENO_ecoli2)
   D-Glycerate2-phosphate ⇌ H2O + Phosphoenolpyruvate  (internal_Species)

48. GLCptspp (GLCptspp_ecoli2)
   D-Glucose + Phosphoenolpyruvate → D-Glucose6-phosphate + Pyruvate  (internal_Species)

49. RPI (RPI_ecoli2)
   alpha-D-Ribose5-phosphate ⇌ D-Ribulose5-phosphate  (internal_Species)

50. RPE (RPE_ecoli2)
   D-Ribulose5-phosphate ⇌ D-Xylulose5-phosphate  (internal_Species)